Pathway: 2-Oxocarboxylic acid metabolism - Treponema brennaborense
KEGG pathway tbe01210
Organism: Treponema brennaborense (Prokaryotes > Bacteria > Spirochaetota > Treponema)
The steps and any description are KEGG's general ones. This genome's genes are matched to them by orthology.
Only part of this genome's gene assignments is listed here.
Class: Pathway map

2-Oxocarboxylic acids, also called 2-oxo acids and alpha-keto acids, are the most elementary set of metabolites that includes pyruvate (2-oxopropanoate), 2-oxobutanoate, oxaloacetate (2-oxosuccinate) and 2-oxoglutarate. This diagram illustrates the architecture of chain extension and modification reaction modules for 2-oxocarboxylic acids. The chain extension module RM001 is a tricarboxylic pathway where acetyl-CoA derived carbon is used to extend the chain length by one. The chain modification modules RM002 (including RM032) and RM033, together with a reductive amination step (RC00006 or RC00036), generate basic and branched-chain amino acids, respectively. The modification module RM030 is used in the biosynthesis of glucosinolates, a class of plant secondary metabolites, for conversion to oxime followed by addition of thio-glucose moiety. Furthermore, the chain extension from 2-oxoadipate to 2-oxosuberate is followed by coenzyme B biosynthesis in methonogenic archaea.

Valine/isoleucine biosynthesis, pyruvate => valine / 2-oxobutanoate => isoleucine (module M00019, complete in this genome)
Step 1: Pyruvate => (S)-2-Acetolactate. (S)-2-Acetolactate + CO2 <=> 2 Pyruvate (R00226, EC 2.2.1.6). Catalysed by acetolactate synthase I/II/III large subunit: Trebr_0728, Trebr_0758, Trebr_0811; acetolactate synthase I/III small subunit: Trebr_1282.
Step 2: (S)-2-Acetolactate <=> 3-Hydroxy-3-methyl-2-oxobutanoic acid (R05071, EC 1.1.1.86). Catalysed by ketol-acid reductoisomerase: Trebr_1898.
Step 3: 3-Hydroxy-3-methyl-2-oxobutanoic acid => (R)-2,3-Dihydroxy-3-methylbutanoate. (R)-2,3-Dihydroxy-3-methylbutanoate + NADP+ <=> 3-Hydroxy-3-methyl-2-oxobutanoic acid + NADPH + H+ (R04440, EC 1.1.1.86). Catalysed by ketol-acid reductoisomerase: Trebr_1898.
  Alternative to steps 2-3: (S)-2-Acetolactate => (R)-2,3-Dihydroxy-3-methylbutanoate. (R)-2,3-Dihydroxy-3-methylbutanoate + NADP+ <=> (S)-2-Acetolactate + NADPH + H+ (R04439, EC 1.1.1.86). Catalysed by ketol-acid reductoisomerase: Trebr_1898.
Step 4: (R)-2,3-Dihydroxy-3-methylbutanoate => 3-Methyl-2-oxobutanoic acid. (R)-2,3-Dihydroxy-3-methylbutanoate <=> 3-Methyl-2-oxobutanoic acid + H2O (R04441, EC 4.2.1.9). Catalysed by dihydroxy-acid dehydratase: Trebr_0757.
Step 5: 3-Methyl-2-oxobutanoic acid <=> L-Valine. L-Valine + 2-Oxoglutarate <=> 3-Methyl-2-oxobutanoic acid + L-Glutamate (R01214, EC 2.6.1.42). Catalysed by branched-chain amino acid aminotransferase: Trebr_0863.
Step 6: New starting compound: 2-Oxobutanoate => (S)-2-Aceto-2-hydroxybutanoate. Pyruvate + 2-Oxobutanoate <=> (S)-2-Aceto-2-hydroxybutanoate + CO2 (R08648, EC 2.2.1.6). Catalysed by acetolactate synthase I/II/III large subunit: Trebr_0728, Trebr_0758, Trebr_0811; acetolactate synthase I/III small subunit: Trebr_1282.
Step 7: (S)-2-Aceto-2-hydroxybutanoate <=> (R)-3-Hydroxy-3-methyl-2-oxopentanoate (R05069, EC 1.1.1.86). Catalysed by ketol-acid reductoisomerase: Trebr_1898.
Step 8: (R)-3-Hydroxy-3-methyl-2-oxopentanoate => (R)-2,3-Dihydroxy-3-methylpentanoate. (R)-2,3-Dihydroxy-3-methylpentanoate + NADP+ <=> (R)-3-Hydroxy-3-methyl-2-oxopentanoate + NADPH + H+ (R05068, EC 1.1.1.86). Catalysed by ketol-acid reductoisomerase: Trebr_1898.
Step 9: (R)-2,3-Dihydroxy-3-methylpentanoate => (S)-3-Methyl-2-oxopentanoic acid. (R)-2,3-Dihydroxy-3-methylpentanoate <=> (S)-3-Methyl-2-oxopentanoic acid + H2O (R05070, EC 4.2.1.9). Catalysed by dihydroxy-acid dehydratase: Trebr_0757.
Step 10: (S)-3-Methyl-2-oxopentanoic acid <=> L-Isoleucine. L-Isoleucine + 2-Oxoglutarate <=> (S)-3-Methyl-2-oxopentanoic acid + L-Glutamate (R02199, EC 2.6.1.42). Catalysed by branched-chain amino acid aminotransferase: Trebr_0863.

Citrate cycle, first carbon oxidation, oxaloacetate => 2-oxoglutarate (module M00010, complete in this genome)
Step 1: Oxaloacetate + Acetyl-CoA => Citrate. Citrate + CoA <=> Acetyl-CoA + H2O + Oxaloacetate (R00351, EC 2.3.3.5). Catalysed by 2-methylcitrate synthase: Trebr_0113, Trebr_1712.
Step 2: Citrate => Isocitrate. Reaction R01325 then R01900 or R01324.
Step 3: Isocitrate => 2-Oxoglutarate. Isocitrate + NADP+ <=> Oxalosuccinate + NADPH + H+ (R01899, EC 1.1.1.42). Catalysed by isocitrate dehydrogenase: Trebr_0920. Then: Oxalosuccinate <=> 2-Oxoglutarate + CO2 (R00268, EC 1.1.1.42). Catalysed by isocitrate dehydrogenase: Trebr_0920. Alternatively: Isocitrate + NADP+ <=> 2-Oxoglutarate + CO2 + NADPH + H+ (R00267, EC 1.1.1.42). Catalysed by isocitrate dehydrogenase: Trebr_0920.

Leucine biosynthesis, 2-oxoisovalerate => 2-oxoisocaproate (module M00432, complete in this genome)
Step 1: 3-Methyl-2-oxobutanoic acid + Acetyl-CoA => alpha-Isopropylmalate. alpha-Isopropylmalate + CoA <=> Acetyl-CoA + 3-Methyl-2-oxobutanoic acid + H2O (R01213, EC 2.3.3.13). Catalysed by 2-isopropylmalate synthase: Trebr_0836, Trebr_1476.
Step 2: alpha-Isopropylmalate => (2R,3S)-3-Isopropylmalate. alpha-Isopropylmalate <=> 2-Isopropylmaleate + H2O (R03968, EC 4.2.1.33). Catalysed by 3-isopropylmalate/(R)-2-methylmalate dehydratase large subunit: Trebr_1398; 3-isopropylmalate/(R)-2-methylmalate dehydratase small subunit: Trebr_1397. Then: (2R,3S)-3-Isopropylmalate <=> 2-Isopropylmaleate + H2O (R04001, EC 4.2.1.33). Catalysed by 3-isopropylmalate/(R)-2-methylmalate dehydratase large subunit: Trebr_1398; 3-isopropylmalate/(R)-2-methylmalate dehydratase small subunit: Trebr_1397.
Step 3: (2R,3S)-3-Isopropylmalate => 4-Methyl-2-oxopentanoate. (2R,3S)-3-Isopropylmalate + NAD+ <=> (2S)-2-Isopropyl-3-oxosuccinate + NADH + H+ (R04426, EC 1.1.1.85). Catalysed by 3-isopropylmalate dehydrogenase: Trebr_2045. Then: 4-Methyl-2-oxopentanoate + CO2 <=> (2S)-2-Isopropyl-3-oxosuccinate (R01652). Non-enzymatic.

Ectoine biosynthesis, aspartate => ectoine (module M00033, partly present)
Step 1: L-Aspartate => 4-Phospho-L-aspartate. ATP + L-Aspartate <=> ADP + 4-Phospho-L-aspartate (R00480, EC 2.7.2.4). Catalysed by aspartate kinase: Trebr_1690.
Step 2: 4-Phospho-L-aspartate => L-Aspartate 4-semialdehyde. L-Aspartate 4-semialdehyde + Orthophosphate + NADP+ <=> 4-Phospho-L-aspartate + NADPH + H+ (R02291, EC 1.2.1.11). Catalysed by aspartate-semialdehyde dehydrogenase: Trebr_0648.
Step 3: L-Aspartate 4-semialdehyde => L-2,4-Diaminobutanoate. L-Glutamate + L-Aspartate 4-semialdehyde <=> 2-Oxoglutarate + L-2,4-Diaminobutanoate (R06977, EC 2.6.1.76). Catalysed by diaminobutyrate-2-oxoglutarate transaminase: Trebr_0037.
Step 4: L-2,4-Diaminobutanoate => N(gamma)-Acetyldiaminobutyrate. Reaction R06978.
Step 5: N(gamma)-Acetyldiaminobutyrate => Ectoine. Reaction R06979.

Isoleucine biosynthesis, pyruvate => 2-oxobutanoate (module M00535, partly present)
Step 1: Pyruvate => (R)-2-Methylmalate. Reaction R07399.
Step 2: (R)-2-Methylmalate => 2-Methylmaleate. (R)-2-Methylmalate <=> 2-Methylmaleate + H2O (R03896, EC 4.2.1.35). Catalysed by 3-isopropylmalate/(R)-2-methylmalate dehydratase large subunit: Trebr_1398; 3-isopropylmalate/(R)-2-methylmalate dehydratase small subunit: Trebr_1397.
Step 3: 2-Methylmaleate => D-erythro-3-Methylmalate. 2-Methylmaleate + H2O <=> D-erythro-3-Methylmalate (R03898, EC 4.2.1.35). Catalysed by 3-isopropylmalate/(R)-2-methylmalate dehydratase large subunit: Trebr_1398; 3-isopropylmalate/(R)-2-methylmalate dehydratase small subunit: Trebr_1397.
Step 4: D-erythro-3-Methylmalate => 2-Oxobutanoate. 2-Oxobutanoate + CO2 + NADH + H+ <=> D-erythro-3-Methylmalate + NAD+ (R00994, EC 1.1.1.85). Catalysed by 3-isopropylmalate dehydrogenase: Trebr_2045.

Further reactions
  N-Acetyl-L-glutamate 5-semialdehyde => N-Acetylornithine. N-Acetylornithine + 2-Oxoglutarate <=> N-Acetyl-L-glutamate 5-semialdehyde + L-Glutamate (R02283, EC 2.6.1.11). Catalysed by acetylornithine/N-succinyldiaminopimelate aminotransferase: Trebr_1081.
  Links 2-Oxoglutarate + L-Phenylalanine and L-Glutamate + Phenylpyruvate. L-Phenylalanine + 2-Oxoglutarate <=> Phenylpyruvate + L-Glutamate (R00694, EC 2.6.1.1). Catalysed by aspartate aminotransferase: Trebr_1512.
  Links 2-Oxoglutarate + L-Tyrosine and L-Glutamate + 3-(4-Hydroxyphenyl)pyruvate. L-Tyrosine + 2-Oxoglutarate <=> 3-(4-Hydroxyphenyl)pyruvate + L-Glutamate (R00734, EC 2.6.1.1). Catalysed by aspartate aminotransferase: Trebr_1512.
  Pyruvate => Acetyl-CoA. 2 Reduced ferredoxin + Acetyl-CoA + CO2 + 2 H+ <=> 2 Oxidized ferredoxin + Pyruvate + CoA (R01196, EC 1.2.7.1). Catalysed by pyruvate-ferredoxin/flavodoxin oxidoreductase: Trebr_2370.
  Pyruvate => Acetyl-CoA. Pyruvate + CoA + Oxidized flavodoxin <=> Acetyl-CoA + CO2 + Reduced flavodoxin (R10866, EC 1.2.8.1). Catalysed by pyruvate-ferredoxin/flavodoxin oxidoreductase: Trebr_2370.
  2-Oxobutanoate <=> (S)-2-Aminobutanoate. (S)-2-Aminobutanoate + 2-Oxoglutarate <=> 2-Oxobutanoate + L-Glutamate (R10991, EC 2.6.1.42). Catalysed by branched-chain amino acid aminotransferase: Trebr_0863.
  Oxaloacetate <=> L-Aspartate. L-Aspartate + 2-Oxoglutarate <=> Oxaloacetate + L-Glutamate (R00355, EC 2.6.1.1). Catalysed by aspartate aminotransferase: Trebr_1512.
  alpha-Isopropylmalate => (2R,3S)-3-Isopropylmalate. (2R,3S)-3-Isopropylmalate <=> alpha-Isopropylmalate (R10170, EC 4.2.1.33). Catalysed by 3-isopropylmalate/(R)-2-methylmalate dehydratase large subunit: Trebr_1398; 3-isopropylmalate/(R)-2-methylmalate dehydratase small subunit: Trebr_1397.
  (2R,3S)-3-Isopropylmalate => 4-Methyl-2-oxopentanoate. (2R,3S)-3-Isopropylmalate + NAD+ <=> 4-Methyl-2-oxopentanoate + CO2 + NADH + H+ (R10052, EC 1.1.1.85). Catalysed by 3-isopropylmalate dehydrogenase: Trebr_2045.
  4-Methyl-2-oxopentanoate <=> L-Leucine. L-Leucine + 2-Oxoglutarate <=> 4-Methyl-2-oxopentanoate + L-Glutamate (R01090, EC 2.6.1.42). Catalysed by branched-chain amino acid aminotransferase: Trebr_0863.
  2-(2'-Methylthio)ethylmalic acid <=> 3-(2'-Methylthio)ethylmalic acid (R08620, EC 4.2.1.170). Catalysed by 3-isopropylmalate/(R)-2-methylmalate dehydratase large subunit: Trebr_1398.
  Links 2-Oxo-5-methylthiopentanoic acid and Homomethionine. 2-Oxo-5-methylthiopentanoic acid + L-Amino acid <=> Homomethionine + 2-Oxo acid (R08622, EC 2.6.1.-). Catalysed by branched-chain amino acid aminotransferase: Trebr_0863.
  2-(3'-Methylthio)propylmalic acid <=> 3-(3'-Methylthio)propylmalic acid (R08624, EC 4.2.1.170). Catalysed by 3-isopropylmalate/(R)-2-methylmalate dehydratase large subunit: Trebr_1398.
  Links 2-Oxo-6-methylthiohexanoic acid and Dihomomethionine. 2-Oxo-6-methylthiohexanoic acid + L-Amino acid <=> Dihomomethionine + 2-Oxo acid (R08626, EC 2.6.1.-). Catalysed by branched-chain amino acid aminotransferase: Trebr_0863.
  2-(4'-Methylthio)butylmalic acid <=> 3-(4'-Methylthio)butylmalic acid (R08628, EC 4.2.1.170). Catalysed by 3-isopropylmalate/(R)-2-methylmalate dehydratase large subunit: Trebr_1398.
  2-(5'-Methylthio)pentylmalic acid <=> 3-(5'-Methylthio)pentylmalic acid (R08634, EC 4.2.1.170). Catalysed by 3-isopropylmalate/(R)-2-methylmalate dehydratase large subunit: Trebr_1398.
  2-(6'-Methylthio)hexylmalic acid <=> 3-(6'-Methylthio)hexylmalic acid (R08641, EC 4.2.1.170). Catalysed by 3-isopropylmalate/(R)-2-methylmalate dehydratase large subunit: Trebr_1398.
  2-(7'-Methylthio)heptylmalic acid <=> 3-(7'-Methylthio)heptylmalic acid (R08645, EC 4.2.1.170). Catalysed by 3-isopropylmalate/(R)-2-methylmalate dehydratase large subunit: Trebr_1398.

Modules complete in this genome
  Valine/isoleucine biosynthesis, pyruvate => valine / 2-oxobutanoate => isoleucine (M00019)
  Ornithine biosynthesis, glutamate => ornithine (M00028)
  Citrate cycle, first carbon oxidation, oxaloacetate => 2-oxoglutarate (M00010)
  Leucine biosynthesis, 2-oxoisovalerate => 2-oxoisocaproate (M00432)
  Pyruvate oxidation, pyruvate => acetyl-CoA (M00307)
